A KEGG organism pathway
Organism: Vibrio sp. STUT-A16 (Prokaryotes > Bacteria > other Gammaproteobacteria > Vibrio)
The steps and any description are KEGG's general ones. This genome's genes are matched to them by orthology.
Only part of this genome's gene assignments is listed here.

[Genes]
  rfe (VspSTUT16_28510): UDP-GlcNAc:undecaprenyl-phosphate/decaprenyl-phosphate GlcNAc-1-phosphate transferase [K02851; EC 2.7.8.33, 2.7.8.35]

Name of this pathway: O-Antigen repeat unit biosynthesis - Vibrio sp. STUT-A16
KEGG pathway vis00542
Class: Metabolism > Glycan biosynthesis and metabolism
